mycolate biosynthesis in Ectocarpus
Subsystem of 16bestgem Ectocarpus sp6 SP, a genome-scale metabolic model of Ectocarpus. It holds 18 reactions and 48 genes.

1. 3-oxo-meristoyl-[acyl-carrier protein] reductase
   a 3-oxotetradecanoyl-[acp] + NADPH + H+ => a (3R)-3-hydroxytetradecanoyl-[acp] + NADP+  (cytosol)
   Genes: (Ecto_sp6_S_contig134_3219_1) or (Ecto_sp6_S_contig4_11548_1) or (Ecto_sp6_S_contig48_12848_1) or (Ecto_sp6_S_contig18_5224_1) or (Ecto_sp6_S_contig4_11235_1) or (Ecto_sp6_S_contig4_11235_1 and Ecto_sp6_S_contig4_11548_1) or (Ecto_sp6_S_contig53_13821_1 and Ecto_sp6_S_contig53_13820_1 and Ecto_sp6_S_contig251_7821_1 and Ecto_sp6_S_contig251_7820_1) or (Ecto_sp6_S_contig1_299_1) or (Ecto_sp6_S_contig35_10450_1)

2. (3R)-3-Hydroxypalmitoyl-[acyl-carrier-protein] hydro-lyase
   a (3R)-3-hydroxytetradecanoyl-[acp] => a (2E)-tetradec-2-enoyl-[acp] + H2O  (cytosol)
   Genes: Ecto_sp6_S_contig16_4422_1

3. trans tetradec-2-enoyl-[acp] reductase
   a (2E)-tetradec-2-enoyl-[acp] + NADH + H+ => a myristoyl-[acp] + NAD+  (cytosol)
   Genes: (Ecto_sp6_S_contig51_13622_1) or (Ecto_sp6_S_contig3_8965_1) or (Ecto_sp6_S_contig75_16644_1)

4. 3-oxo-palmitoyl-[acyl-carrier protein] synthase
   a myristoyl-[acp] + a malonyl-[acp] + H+ => CO2 + a soluble [acyl-carrier protein] + a 3-oxohexadecanoyl-[acp]  (cytosol)
   Genes: (Ecto_sp6_S_contig12_2046_1) or (Ecto_sp6_S_contig97_18697_1) or (Ecto_sp6_S_contig3_9066_1) or (Ecto_sp6_S_contig3_9066_1 and Ecto_sp6_S_contig12_2046_1) or (Ecto_sp6_S_contig12_2052_1)

5. 3-oxo-palmitoyl-[acyl-carrier protein] reductase
   a 3-oxohexadecanoyl-[acp] + NADPH + H+ => a (3R)-3-hydroxyhexadecanoyl-[acp] + NADP+  (cytosol)
   Genes: (Ecto_sp6_S_contig134_3219_1) or (Ecto_sp6_S_contig4_11548_1) or (Ecto_sp6_S_contig4_11235_1) or (Ecto_sp6_S_contig48_12848_1) or (Ecto_sp6_S_contig18_5224_1) or (Ecto_sp6_S_contig1_299_1)

6. (3R)-3-hydroxypalmitoyl-[acyl-carrier protein] hydro-lyase (hexadec-2-enoyl-[acyl-carrier protein]-forming)
   a (3R)-3-hydroxyhexadecanoyl-[acp] => H2O + a (2E)-hexadec-2-enoyl-[acp]  (cytosol)
   Genes: Ecto_sp6_S_contig16_4422_1

7. trans hexadecenoyl-[acp] reductase
   a (2E)-hexadec-2-enoyl-[acp] + NADH + H+ => a palmitoyl-[acp] + NAD+  (cytosol)
   Genes: (Ecto_sp6_S_contig3_8965_1) or (Ecto_sp6_S_contig51_13622_1) or (Ecto_sp6_S_contig75_16644_1)

8. 3-oxo-stearoyl-[acyl-carrier protein] synthase
   a palmitoyl-[acp] + a malonyl-[acp] + H+ => a 3-oxooctadecanoyl-[acp] + CO2 + a soluble [acyl-carrier protein]  (cytosol)
   Genes: Ecto_sp6_S_contig97_18697_1

9. 3-oxo-stearoyl-[acyl-carrier protein] reductase
   H+ + a 3-oxooctadecanoyl-[acp] + NADPH => a (3R)-3-hydroxyoctadecanoyl-[acp] + NADP+  (cytosol)
   Genes: (Ecto_sp6_S_contig134_3219_1) or (Ecto_sp6_S_contig4_11548_1) or (Ecto_sp6_S_contig48_12848_1) or (Ecto_sp6_S_contig18_5224_1) or (Ecto_sp6_S_contig4_11235_1) or (Ecto_sp6_S_contig1_299_1)

10. 3-hydroxystearoyl-[acyl-carrier protein] dehydratase
   a (3R)-3-hydroxyoctadecanoyl-[acp] => a (2E)-octadec-2-enoyl-[acp] + H2O  (cytosol)
   Genes: Ecto_sp6_S_contig16_4422_1

11. 6-O-mycolyl-trehalose-6-phosphatase
   6-O-α-mycolyl-trehalose 6-phosphate + H2O => α, α'-trehalose 6-α-mycolate + phosphate  (cytosol)
   Genes: (Ecto_sp6_S_contig49_13006_1) or (Ecto_sp6_S_contig2_5809_1) or (Ecto_sp6_S_contig16_4437_1) or (Ecto_sp6_S_contig8_17241_1) or (Ecto_sp6_S_contig152_4248_1) or (Ecto_sp6_S_contig6_14616_1) or (Ecto_sp6_S_contig49_13003_1) or (Ecto_sp6_S_contig167_4745_1) or (Ecto_sp6_S_contig16_4592_1) or (Ecto_sp6_S_contig17_4793_1) or (Ecto_sp6_S_contig28_8441_1) or (Ecto_sp6_S_contig167_4745_1 and Ecto_sp6_S_contig152_4248_1) or (Ecto_sp6_S_contig49_13007_1) or (Ecto_sp6_S_contig7_16119_1 and Ecto_sp6_S_contig45_12522_1 and Ecto_sp6_S_contig7_16120_1) or (Ecto_sp6_S_contig28_8441_1 and Ecto_sp6_S_contig8_17241_1) or (Ecto_sp6_S_contig49_13005_1) or (Ecto_sp6_S_contig2_5808_1)

12. 6-O-cis-methoxy-mycolyl-trehalose-6-phosphatase
   6-O-cis-methoxy-mycolyl-trehalose 6-phosphate + H2O => trehalose-cis-methoxy-mono-mycolate + phosphate  (cytosol)
   Genes: (Ecto_sp6_S_contig6_14616_1) or (Ecto_sp6_S_contig16_4592_1) or (Ecto_sp6_S_contig167_4745_1 and Ecto_sp6_S_contig152_4248_1) or (Ecto_sp6_S_contig2_5809_1) or (Ecto_sp6_S_contig17_4793_1) or (Ecto_sp6_S_contig16_4437_1) or (Ecto_sp6_S_contig49_13007_1) or (Ecto_sp6_S_contig8_17241_1) or (Ecto_sp6_S_contig28_8441_1) or (Ecto_sp6_S_contig7_16119_1 and Ecto_sp6_S_contig45_12522_1 and Ecto_sp6_S_contig7_16120_1) or (Ecto_sp6_S_contig28_8441_1 and Ecto_sp6_S_contig8_17241_1) or (Ecto_sp6_S_contig49_13005_1) or (Ecto_sp6_S_contig152_4248_1) or (Ecto_sp6_S_contig2_5808_1) or (Ecto_sp6_S_contig49_13003_1) or (Ecto_sp6_S_contig49_13006_1) or (Ecto_sp6_S_contig167_4745_1)

13. 6-O-trans-methoxy-mycolyl-trehalose-6-phosphatase
   H2O + 6-O-trans-methoxy-mycolyl-trehalose 6-phosphate => trehalose-trans-methoxy-mono-mycolate + phosphate  (cytosol)
   Genes: (Ecto_sp6_S_contig6_14616_1) or (Ecto_sp6_S_contig16_4592_1) or (Ecto_sp6_S_contig167_4745_1 and Ecto_sp6_S_contig152_4248_1) or (Ecto_sp6_S_contig2_5809_1) or (Ecto_sp6_S_contig17_4793_1) or (Ecto_sp6_S_contig16_4437_1) or (Ecto_sp6_S_contig49_13007_1) or (Ecto_sp6_S_contig8_17241_1) or (Ecto_sp6_S_contig28_8441_1) or (Ecto_sp6_S_contig7_16119_1 and Ecto_sp6_S_contig45_12522_1 and Ecto_sp6_S_contig7_16120_1) or (Ecto_sp6_S_contig28_8441_1 and Ecto_sp6_S_contig8_17241_1) or (Ecto_sp6_S_contig49_13005_1) or (Ecto_sp6_S_contig152_4248_1) or (Ecto_sp6_S_contig2_5808_1) or (Ecto_sp6_S_contig49_13003_1) or (Ecto_sp6_S_contig49_13006_1) or (Ecto_sp6_S_contig167_4745_1)

14. 6-O-cis-keto-mycolyl-trehalose-6-phosphatase
   6-O-cis-keto-mycolyl-trehalose 6-phosphate + H2O => trehalose-cis-keto-mono-mycolate + phosphate  (cytosol)
   Genes: (Ecto_sp6_S_contig16_4592_1) or (Ecto_sp6_S_contig167_4745_1 and Ecto_sp6_S_contig152_4248_1) or (Ecto_sp6_S_contig16_4437_1) or (Ecto_sp6_S_contig8_17241_1) or (Ecto_sp6_S_contig17_4793_1) or (Ecto_sp6_S_contig2_5809_1) or (Ecto_sp6_S_contig6_14616_1) or (Ecto_sp6_S_contig28_8441_1) or (Ecto_sp6_S_contig49_13007_1) or (Ecto_sp6_S_contig2_5808_1) or (Ecto_sp6_S_contig49_13005_1) or (Ecto_sp6_S_contig28_8441_1 and Ecto_sp6_S_contig8_17241_1) or (Ecto_sp6_S_contig49_13003_1) or (Ecto_sp6_S_contig152_4248_1) or (Ecto_sp6_S_contig49_13006_1) or (Ecto_sp6_S_contig167_4745_1) or (Ecto_sp6_S_contig7_16119_1 and Ecto_sp6_S_contig45_12522_1 and Ecto_sp6_S_contig7_16120_1)

15. 6-O-trans-keto-mycolyl-trehalose-6-phosphatase
   6-O-trans-keto-mycolyl-trehalose 6-phosphate + H2O => trehalose-trans-keto-mono-mycolate + phosphate  (cytosol)
   Genes: (Ecto_sp6_S_contig49_13006_1) or (Ecto_sp6_S_contig2_5809_1) or (Ecto_sp6_S_contig16_4437_1) or (Ecto_sp6_S_contig8_17241_1) or (Ecto_sp6_S_contig152_4248_1) or (Ecto_sp6_S_contig6_14616_1) or (Ecto_sp6_S_contig49_13003_1) or (Ecto_sp6_S_contig167_4745_1) or (Ecto_sp6_S_contig16_4592_1) or (Ecto_sp6_S_contig17_4793_1) or (Ecto_sp6_S_contig28_8441_1) or (Ecto_sp6_S_contig167_4745_1 and Ecto_sp6_S_contig152_4248_1) or (Ecto_sp6_S_contig49_13007_1) or (Ecto_sp6_S_contig7_16119_1 and Ecto_sp6_S_contig45_12522_1 and Ecto_sp6_S_contig7_16120_1) or (Ecto_sp6_S_contig28_8441_1 and Ecto_sp6_S_contig8_17241_1) or (Ecto_sp6_S_contig49_13005_1) or (Ecto_sp6_S_contig2_5808_1)

16. cis-cyclopropane-Δ19-37-hydroxy-38-methyl-C57:1-[acp] synthase
   S-adenosyl-L-methionine + a cis-delta19-37-methoxy-38-methyl-C57:1-[acp] => a cis-methoxy-C59-meroacyl-[acp] + S-adenosyl-L-homocysteine + H+  (cytosol)
   Genes: Ecto_sp6_S_contig93_18474_1

17. cis-Δ21-39-hydroxy-40-methyl-C59:1-[acp] reductase
   S-adenosyl-L-methionine + a cis-delta21-39-oxo-40-methyl-C59:1-[acp] => a cis-keto-C60-meroacyl-[acp] + S-adenosyl-L-homocysteine + H+  (cytosol)
   Genes: Ecto_sp6_S_contig93_18474_1

18. cerotoyl-CoA carboxylase
   ATP + cerotoyl-CoA + hydrogencarbonate => 2-carboxycerotoyl-CoA + ADP + phosphate + H+  (cytosol)
   Genes: (Ecto_sp6_S_contig41_11987_1) or (Ecto_sp6_S_contig84_17598_1) or (Ecto_sp6_S_contig41_11986_1) or (Ecto_sp6_S_contig138_3360_1) or (Ecto_sp6_S_contig28_8396_1) or (Ecto_sp6_S_contig41_11987_1 and Ecto_sp6_S_contig41_11986_1) or (Ecto_sp6_S_contig49_12975_1) or (Ecto_sp6_S_contig173_5028_1) or (Ecto_sp6_S_contig106_1054_1) or (Ecto_sp6_S_contig78_16838_1 and Ecto_sp6_S_contig138_3360_1) or (Ecto_sp6_S_contig266_8085_1 and Ecto_sp6_S_contig22_6825_1)

Genes: Ecto_sp6_S_contig16_4422_1, Ecto_sp6_S_contig134_3219_1, Ecto_sp6_S_contig4_11548_1, Ecto_sp6_S_contig48_12848_1, Ecto_sp6_S_contig18_5224_1, Ecto_sp6_S_contig4_11235_1, Ecto_sp6_S_contig53_13821_1, Ecto_sp6_S_contig53_13820_1, Ecto_sp6_S_contig251_7821_1, Ecto_sp6_S_contig251_7820_1, Ecto_sp6_S_contig1_299_1, Ecto_sp6_S_contig35_10450_1, Ecto_sp6_S_contig12_2046_1, Ecto_sp6_S_contig97_18697_1, Ecto_sp6_S_contig3_9066_1, Ecto_sp6_S_contig12_2052_1, Ecto_sp6_S_contig51_13622_1, Ecto_sp6_S_contig3_8965_1, Ecto_sp6_S_contig75_16644_1, Ecto_sp6_S_contig49_13006_1, Ecto_sp6_S_contig2_5809_1, Ecto_sp6_S_contig16_4437_1, Ecto_sp6_S_contig8_17241_1, Ecto_sp6_S_contig152_4248_1, Ecto_sp6_S_contig6_14616_1, Ecto_sp6_S_contig49_13003_1, Ecto_sp6_S_contig167_4745_1, Ecto_sp6_S_contig16_4592_1, Ecto_sp6_S_contig17_4793_1, Ecto_sp6_S_contig28_8441_1, Ecto_sp6_S_contig49_13007_1, Ecto_sp6_S_contig7_16119_1, Ecto_sp6_S_contig45_12522_1, Ecto_sp6_S_contig7_16120_1, Ecto_sp6_S_contig49_13005_1, Ecto_sp6_S_contig2_5808_1, Ecto_sp6_S_contig93_18474_1, Ecto_sp6_S_contig41_11987_1, Ecto_sp6_S_contig84_17598_1, Ecto_sp6_S_contig41_11986_1, Ecto_sp6_S_contig138_3360_1, Ecto_sp6_S_contig28_8396_1, Ecto_sp6_S_contig49_12975_1, Ecto_sp6_S_contig173_5028_1, Ecto_sp6_S_contig106_1054_1, Ecto_sp6_S_contig78_16838_1, Ecto_sp6_S_contig266_8085_1, Ecto_sp6_S_contig22_6825_1